Path2Models BMID000000141479: Glycolysis / Gluconeogenesis
Organism: Helicobacter pylori (strain J99 / ATCC 700824)
34 reactions and 34 genes.
The model assigns no subsystems; reactions are grouped by the KEGG pathway of their KEGG reaction, so a group may be only a fragment of its pathway. Arrows are two-way because the pipeline did not curate directions.

1. D-fructose-1,6-bisphosphate D-glyceraldehyde-3-phosphate-lyase (glycerone-phosphate-forming) (MNXR2184_i), EC 4.1.2.13
   D-fructofuranose 1,6-bisphosphate(4-) <-> D-glyceraldehyde 3-phosphate + glycerone phosphate  (intracellular)
   Genes: jhp0162 or MetaCyc_GJB9_169_MONOMER
   KEGG R01068, R01070

2. D-glyceraldehyde-3-phosphate:NAD+ oxidoreductase (phosphorylating) (MNXR2549_i), EC 1.2.1.12, 1.2.1.13, 1.2.1.59
   H(+) + NADH(2-) + 3-phosphonato-D-glyceroyl phosphate(4-) <-> D-glyceraldehyde 3-phosphate + NAD(+) + phosphate  (intracellular)
   Genes: jhp0855 or jhp1265 or MetaCyc_GJB9_870_MONOMER or MetaCyc_GJB9_1301_MONOMER
   KEGG R01061

3. D-glyceraldehyde-3-phosphate aldose-ketose-isomerase (MNXR5115_i), EC 5.3.1.1
   glycerone phosphate <-> D-glyceraldehyde 3-phosphate  (intracellular)
   Genes: jhp0180 or MetaCyc_GJB9_187_MONOMER
   KEGG R01015

4. D-glyceraldehyde-3-phosphate:NADP+ oxidoreductase (phosphorylating) (MNXR2550_i), EC 1.2.1.13, 1.2.1.59
   H(+) + 3-phosphonato-D-glyceroyl phosphate(4-) + NADPH <-> NADP(+) + D-glyceraldehyde 3-phosphate + phosphate  (intracellular)
   Genes: jhp0855 or jhp1265 or MetaCyc_GJB9_870_MONOMER or MetaCyc_GJB9_1301_MONOMER
   KEGG R01063

5. D-glyceraldehyde 3-phosphate:NADP+ oxidoreductase (MNXR6972_i), EC 1.2.1.9
   H2O + NADP(+) + D-glyceraldehyde 3-phosphate <-> 2 H(+) + 3-phospho-D-glycerate + NADPH  (intracellular)
   Genes: MetaCyc_GJB9_870_MONOMER or MetaCyc_GJB9_1301_MONOMER
   KEGG R01058

6. 2-Phospho-D-glycerate 2,3-phosphomutase (MNXR4195_i), EC 5.4.2.1, 5.4.2.4
   3-phospho-D-glycerate <-> 2-phospho-D-glycerate  (intracellular)
   Genes: jhp0908 or MetaCyc_GJB9_927_MONOMER
   KEGG R01518

7. 2-phospho-D-glycerate hydro-lyase (phosphoenolpyruvate-forming) (MNXR1898_i), EC 4.2.1.11
   H2O + phosphoenolpyruvate <-> 2-phospho-D-glycerate  (intracellular)
   Genes: jhp0142 or MetaCyc_GJB9_149_MONOMER
   KEGG R00658

8. ATP:3-phospho-D-glycerate 1-phosphotransferase (MNXR4189_i), EC 2.7.2.3
   3-phosphonato-D-glyceroyl phosphate(4-) + ADP <-> 3-phospho-D-glycerate + ATP  (intracellular)
   Genes: jhp1264 or MetaCyc_GJB9_1300_MONOMER
   KEGG R01512

9. Ethanol:NADP+ oxidoreductase (MNXR649_i), EC 1.1.1.1, 1.1.1.184, 1.1.1.191, 1.1.1.2, 1.1.1.21, 1.1.1.215, 1.1.1.263, 1.1.1.265, 1.1.1.283, 1.1.1.71, 1.1.1.72, 1.1.1.79, 1.1.1.91
   H(+) + NADPH + acetaldehyde <-> ethanol + NADP(+)  (intracellular)
   Genes: jhp1429
   KEGG R00746

10. ethanol:NAD+ oxidoreductase (MNXR648_i), EC 1.1.1.1, 1.1.1.6, 1.1.1.71, 1.1.1.78
   H(+) + NADH(2-) + acetaldehyde <-> ethanol + NAD(+)  (intracellular)
   Genes: jhp1429 or MetaCyc_GJB9_1469_MONOMER
   KEGG R00754

11. ethanol:cytochrome c oxidoreductase (MNXR59803_i), EC 1.1.2.8
   2 H(+) + 2 ferrocytochrome c + acetaldehyde <-> 2 ferricytochrome c + ethanol  (intracellular)
   Genes: jhp1429
   KEGG R05198

12. ethanol:cytochrome c oxidoreductase (MNXR61040_i), EC 1.1.2.7
   2 H(+) + 2 a reduced cytochrome cL + acetaldehyde <-> ethanol + 2 Cytochrome cL  (intracellular)
   Genes: jhp1429
   KEGG R09127

13. enzyme N6-(dihydrolipoyl)lysine:NAD+ oxidoreductase (MNXR60456_i), EC 1.8.1.4
   H(+) + NADH(2-) + Enzyme N6-(lipoyl)lysine <-> dihydrolipoylprotein + NAD(+)  (intracellular)
   Genes: jhp0536 or jhp0537 or jhp0538 or jhp0539 or jhp1035 or jhp1036 or jhp1037 or jhp1038
   KEGG R07618

14. acetyl-CoA:enzyme N6-(dihydrolipoyl)lysine S-acetyltransferase (MNXR15075_i), EC 2.3.1.12
   dihydrolipoylprotein + acetyl-CoA(4-) <-> CoA + [Dihydrolipoyllysine-residue acetyltransferase] S-acetyldihydrolipoyllysine  (intracellular)
   Genes: jhp1035 or jhp1036 or jhp1037 or jhp1038
   KEGG R02569

15. R03270 (MNXR59470_i), EC 1.2.4.1
   H(+) + [Dihydrolipoyllysine-residue acetyltransferase] S-acetyldihydrolipoyllysine + Thiamine diphosphate <-> 2-Hydroxyethyl-ThPP + Enzyme N6-(lipoyl)lysine  (intracellular)
   Genes: jhp1035 or jhp1036 or jhp1037 or jhp1038
   KEGG R03270

16. pyruvate:thiamin diphosphate acetaldehydetransferase (decarboxylating) (MNXR59103_i), EC 1.2.4.1, 2.2.1.6, 4.1.1.1
   H(+) + H(+) + pyruvate + Thiamine diphosphate <-> CO(2) + 2-Hydroxyethyl-ThPP  (intracellular)
   Genes: jhp1035 or jhp1036 or jhp1037 or jhp1038
   KEGG R00014

17. pyruvate:ferredoxin 2-oxidoreductase (CoA-acetylating) (MNXR56605_i), EC 1.2.7.-, 1.2.7.1
   H(+) + CO(2) + reduced ferredoxin + acetyl-CoA(4-) <-> CoA + oxidized ferredoxin + pyruvate  (intracellular)
   Genes: jhp1035 or jhp1036 or jhp1037 or jhp1038
   KEGG R01196

18. ATP:pyruvate 2-O-phosphotransferase (MNXR4545_i), EC 2.7.1.40
   pyruvate + ATP <-> H(+) + ADP + phosphoenolpyruvate  (intracellular)
   Genes: jhp0184 or jhp0111
   KEGG R00200

19. Acetaldehyde:NAD+ oxidoreductase (MNXR657_i), EC 1.17.1.4, 1.2.1.18, 1.2.1.19, 1.2.1.21, 1.2.1.22, 1.2.1.24, 1.2.1.28, 1.2.1.3, 1.2.1.31, 1.2.1.32, 1.2.1.36, 1.2.1.39, 1.2.1.41, 1.2.1.46, 1.2.1.47, 1.2.1.48, 1.2.1.5, 1.2.1.69, 1.2.1.8, 1.5.1.12
   H2O + acetaldehyde + NAD(+) <-> 2 H(+) + NADH(2-) + acetate  (intracellular)
   Genes: MetaCyc_GJB9_907_MONOMER
   KEGG R00710

20. D-Fructose-1,6-bisphosphate 1-phosphohydrolase (MNXR39683_i), EC 3.1.3.11
   H2O + D-fructofuranose 1,6-bisphosphate(4-) <-> beta-D-fructofuranose 6-phosphate(2-) + phosphate  (intracellular)
   Genes: jhp1440 or MetaCyc_GJB9_1480_MONOMER
   KEGG R00762, R04780

21. alpha-D-Glucose 6-phosphate ketol-isomerase (MNXR35757_i), EC 5.3.1.9
   beta-D-fructofuranose 6-phosphate(2-) <-> alpha-D-glucose 6-phosphate(2-)  (intracellular)
   Genes: jhp1093 or MetaCyc_GJB9_1121_MONOMER
   KEGG R02740

22. alpha-D-Glucose 1-phosphate 1,6-phosphomutase (MNXR34277_i), EC 5.4.2.10, 5.4.2.2, 5.4.2.5, 5.4.2.6, 5.4.2.8
   alpha-D-glucose 6-phosphate(2-) <-> alpha-D-glucose 1-phosphate(2-)  (intracellular)
   Genes: jhp1196
   KEGG R00959

23. alpha-D-Glucose 6-phosphate ketol-isomerase (MNXR6501_i), EC 5.1.3.15, 5.3.1.9
   alpha-D-glucose 6-phosphate(2-) <-> beta-D-glucose 6-phosphate(2-)  (intracellular)
   Genes: jhp1093
   KEGG R02739

24. D-glucose-6-phosphate aldose-ketose-isomerase (MNXR31472_i), EC 5.3.1.9
   beta-D-fructofuranose 6-phosphate(2-) <-> beta-D-glucose 6-phosphate(2-)  (intracellular)
   Genes: jhp1093 or MetaCyc_GJB9_1121_MONOMER
   KEGG R00771, R03321

25. ATP:beta-D-glucose 6-phosphotransferase (MNXR5673_i), EC 2.7.1.1, 2.7.1.2
   H(+) + beta-D-glucose 6-phosphate(2-) + ADP <-> beta-D-glucose + ATP  (intracellular)
   Genes: jhp1029 or MetaCyc_GJB9_1056_MONOMER
   KEGG R01600

26. Polyphosphate:D-glucose 6-phosphotransferase (MNXR14975_i), EC 2.7.1.63
   beta-D-glucose + an oligophosphate <-> an oligophosphate + beta-D-glucose 6-phosphate(2-)  (intracellular)
   Genes: jhp1029
   KEGG R02187

27. Polyphosphate:D-glucose 6-phosphotransferase (MNXR14977_i), EC 2.7.1.63
   an oligophosphate + alpha-D-glucose <-> an oligophosphate + alpha-D-glucose 6-phosphate(2-)  (intracellular)
   Genes: jhp1029
   KEGG R02189

28. ATP:alpha-D-glucose 6-phosphotransferase (MNXR14890_i), EC 2.7.1.1, 2.7.1.2
   H(+) + alpha-D-glucose 6-phosphate(2-) + ADP <-> ATP + alpha-D-glucose  (intracellular)
   Genes: jhp1029
   KEGG R01786

29. alpha-D-Glucose 6-phosphate phosphohydrolase (MNXR14892_i), EC 3.1.3.9
   H2O + alpha-D-glucose 6-phosphate(2-) <-> phosphate + alpha-D-glucose  (intracellular)
   Genes: jhp1029
   KEGG R01788

30. ADP:D-glucose 6-phosphotransferase (MNXR18584_i), EC 2.7.1.147
   H(+) + AMP + alpha-D-glucose 6-phosphate(2-) <-> ADP + alpha-D-glucose  (intracellular)
   Genes: jhp1029
   KEGG R09085

31. D-glucose 1-epimerase (MNXR6549_i), EC 5.1.3.3
   beta-D-glucose <-> alpha-D-glucose  (intracellular)
   KEGG R01602

32. ADP:D-glucose 6-phosphotransferase (MNXR18585_i), EC 2.7.1.147
   H(+) + AMP + beta-D-glucose 6-phosphate(2-) <-> beta-D-glucose + ADP  (intracellular)
   Genes: jhp1029
   KEGG R09086

33. ATP:D-fructose-6-phosphate 1-phosphotransferase (MNXR39694_i), EC 2.7.1.11
   H(+) + D-fructofuranose 1,6-bisphosphate(4-) + ADP <-> ATP + beta-D-fructofuranose 6-phosphate(2-)  (intracellular)
   Genes: jhp1440
   KEGG R00756, R04779

34. ADP:D-fructose-6-phosphate 1-phosphotransferase (MNXR39702_i), EC 2.7.1.146
   H(+) + AMP + D-fructofuranose 1,6-bisphosphate(4-) <-> ADP + beta-D-fructofuranose 6-phosphate(2-)  (intracellular)
   Genes: jhp1440
   KEGG R05805, R09084

Genes: jhp0162, MetaCyc_GJB9_169_MONOMER, jhp1429, jhp0142, MetaCyc_GJB9_149_MONOMER, jhp0908, MetaCyc_GJB9_927_MONOMER, jhp0855, jhp1265, MetaCyc_GJB9_870_MONOMER, MetaCyc_GJB9_1301_MONOMER, jhp0180, MetaCyc_GJB9_187_MONOMER, jhp1440, MetaCyc_GJB9_1480_MONOMER, jhp1093, MetaCyc_GJB9_1121_MONOMER, jhp1196, jhp1029, MetaCyc_GJB9_1056_MONOMER, jhp1264, MetaCyc_GJB9_1300_MONOMER, jhp1035, jhp1036, jhp1037, jhp1038, jhp0184, jhp0111, MetaCyc_GJB9_1469_MONOMER, jhp0536, jhp0537, jhp0538, jhp0539, MetaCyc_GJB9_907_MONOMER